Pentose and glucuronate interconversions in Enterococcus faecium E1578
Subsystem of AGORA2 Enterococcus faecium E1578, a genome-scale metabolic model of Enterococcus faecium E1578, version 2.01. It holds 11 reactions and 12 genes.

- L-arabinitol + NADP+ <=> L-arabinose + H+ + NADPH in the cytosol. L-arabinitol:NADP oxidoreductase (EC 1.1.1.21), encoded by OIC_RS13730.
- L-arabinose <=> L-Ribulose in the cytosol. L-arabinose isomerase (EC 5.3.1.4), encoded by OIC_RS16035.
- D-glucuronate <=> D-Fructuronate in the cytosol. glucuronate isomerase (D-glucuronate) (EC 5.3.1.12), encoded by OIC_RS17840.
- D-Mannonate + NAD+ <=> D-Fructuronate + H+ + NADH in the cytosol. Mannonate oxidoreductase (EC 1.1.1.57), encoded by OIC_RS11935.
- D-Galacturonate <=> D-Tagaturonate in the cytosol. glucuronate isomerase (D-galacturonate) (EC 5.3.1.12), encoded by OIC_RS17840.
- D-Altronate + NAD+ <=> H+ + NADH + D-Tagaturonate in the cytosol. tagaturonate reductase (EC 1.1.1.58), encoded by OIC_RS17850.
- D-Mannonate => 2-Dehydro-3-deoxy-D-gluconate + H2O in the cytosol. D-mannonate hydrolyase (EC 4.2.1.8), encoded by OIC_RS11705 or OIC_RS11940.
- 2-Dehydro-3-deoxy-D-gluconate + ATP => 2-Dehydro-3-deoxy-D-gluconate 6-phosphate + ADP + H+ in the cytosol. 2-dehydro-3-deoxygluconokinase (EC 2.7.1.178, 2.7.1.45), encoded by OIC_RS07000.
- L-Ribulose 5-phosphate <=> L-Xylulose 5-phosphate in the cytosol. L-ribulose-5-phosphate 3-epimerase (EC 5.1.3.22, 5.-.-.-), encoded by 1138900.3.2377_38.peg.
- L-Ribulose 5-phosphate <=> D-xylulose 5-phosphate(2-) in the cytosol. L-ribulose-phosphate 4-epimerase (EC 5.1.3.4), encoded by OIC_RS13970 or OIC_RS16040.
- ATP + L-xylulose <=> ADP + H+ + L-Xylulose 1-phosphate in the cytosol. Rhamnulokinase (EC 2.7.1.5), encoded by OIC_RS06965.